Phenylalanine metabolism in Escherichia coli MP020980 2
Subsystem of AGORA2 Escherichia coli MP020980 2, a genome-scale metabolic model of Escherichia coli MP020980 2, version 2.01. It holds 33 reactions and 39 genes.

1. 3-hydroxycinnamate hydroxylase, EC 1.14.13.-
   3-hydroxycinnamic acid + H+ + NADH + O2 → 2,3-dihydroxicinnamic acid + H2O + NAD+  (cytosol)
   Genes: ECMP0209802_RS21230
   MetaNetX MNXR156

2. 2,3-dihydroxycinnamate 1,2-dioxygenase, EC 1.13.11.16
   2,3-dihydroxicinnamic acid + O2 → H+ + 2-hydroxy-6-ketononatrienedioate  (cytosol)
   Genes: ECMP0209802_RS21225
   MetaNetX MNXR1547

3. 2-hydroxy-6-ketononotrienedioate hydrolase, EC 3.7.1.14
   H2O + 2-hydroxy-6-ketononatrienedioate → Fumarate + H+ + 2-Oxopent-4-enoate  (cytosol)
   Genes: ECMP0209802_RS21220
   MetaNetX MNXR79300

4. 2-oxopent-4-enoate hydratase, EC 4.2.1.80
   H2O + 2-Oxopent-4-enoate → 4-Hydroxy-2-oxopentanoate  (cytosol)
   Genes: ECMP0209802_RS21215 or WP_000160724.1
   MetaNetX MNXR69594

5. 4-hydroxy-2-oxopentanoate aldolase, EC 4.1.3.39
   4-Hydroxy-2-oxopentanoate → Acetaldehyde + Pyruvate  (cytosol)
   Genes: (ECMP0209802_RS21205 or WP_001013499.1) or (ECMP0209802_RS21205 or WP_001013499.1)
   MetaNetX MNXR2997

6. 3-(3-hydroxy-phenyl)propionate hydroxylase, EC 1.14.13.-
   3-(3-hydroxy-phenyl)propionate + H+ + NADH + O2 → 3-(2,3-Dihydroxyphenyl)propanoate + H2O + NAD+  (cytosol)
   Genes: ECMP0209802_RS21230
   MetaNetX MNXR162

7. 2,3-dihydroxypheylpropionate 1,2-dioxygenase, EC 1.13.11.16
   3-(2,3-Dihydroxyphenyl)propanoate + O2 → H+ + 2-Hydroxy-6-oxonona-2,4-diene-1,9-dioate  (cytosol)
   Genes: ECMP0209802_RS21225
   MetaNetX MNXR75896

8. 2-hydroxy-6-ketonona-2,4-dienedioic acid hydrolase, EC 3.7.1.-
   H2O + 2-Hydroxy-6-oxonona-2,4-diene-1,9-dioate → H+ + 2-Oxopent-4-enoate + Succinate  (cytosol)
   Genes: ECMP0209802_RS21220
   MetaNetX MNXR71753

9. Cinnamate dioxygenase, EC 1.14.12.19, 1.14.12.-
   trans-Cinnamate + H+ + NADH + O2 → cis-3-(3-carboxyethenyl)-3,5-cyclohexadiene-1,2-diol + NAD+  (cytosol)
   Genes: ECMP0209802_RS09790 or ECMP0209802_RS09785
   MetaNetX MNXR1169

10. 2,3-dihydroxycinnamate dehydrogenase, EC 1.3.1.87
   cis-3-(3-carboxyethenyl)-3,5-cyclohexadiene-1,2-diol + NAD+ → 2,3-dihydroxicinnamic acid + H+ + NADH  (cytosol)
   Genes: ECMP0209802_RS09775
   MetaNetX MNXR1546

11. 3-deoxy-D-arabino-heptulosonate 7-phosphate synthetase, EC 4.1.2.15
   D-Erythrose 4-phosphate + H2O + Phosphoenolpyruvate → 2-Dehydro-3-deoxy-D-arabino-heptonate 7-phosphate + phosphate  (cytosol)
   Genes: unknown genes and (ECMP0209802_RS19455 or ECMP0209802_RS14055 or ECMP0209802_RS09485)
   MetaNetX MNXR1486

12. 3-dehydroquinate synthase, EC 4.2.3.4
   2-Dehydro-3-deoxy-D-arabino-heptonate 7-phosphate → 3-Dehydroquinate + phosphate  (cytosol)
   Genes: ECMP0209802_RS05520 or WP_000439846.1
   MetaNetX MNXR1594

13. 3-dehydroquinate dehydratase, irreversible, EC 4.2.1.10
   3-Dehydroquinate → 3-Dehydroshikimate + H2O  (cytosol)
   Genes: ECMP0209802_RS14115
   MetaNetX MNXR55233

14. shikimate dehydrogenase, EC 1.1.1.25
   3-Dehydroshikimate + H+ + NADPH ⇌ NADP+ + Shikimate  (cytosol)
   Genes: ECMP0209802_RS00840 or ECMP0209802_RS14120 or WP_000451238.1 or WP_000383460.1
   MetaNetX MNXR55917

15. shikimate:NAD+ 3-oxidoreductase
   NAD+ + Shikimate ⇌ 3-Dehydroshikimate + H+ + NADH  (cytosol)
   Genes: WP_000383460.1

16. shikimate kinase, EC 2.7.1.71
   ATP + Shikimate → ADP + H+ + Shikimate 5-phosphate  (cytosol)
   Genes: 1116139.3.4233_1.peg
   MetaNetX MNXR4842

17. 3-phosphoshikimate 1-carboxyvinyltransferase, EC 2.5.1.19
   Phosphoenolpyruvate + Shikimate 5-phosphate ⇌ 5-O-(1-Carboxyvinyl)-3-phosphoshikimate + phosphate  (cytosol)
   Genes: 1116139.3.1376_6.peg
   MetaNetX MNXR4464

18. chorismate synthase, EC 4.2.3.5
   5-O-(1-Carboxyvinyl)-3-phosphoshikimate → chorismate + phosphate  (cytosol)
   Genes: 1116139.3.3090_9.peg
   MetaNetX MNXR1160

19. chorismate mutase, EC 5.4.99.5
   chorismate → Prephenate  (cytosol)
   Genes: 1116139.3.3362_10_13.peg or 1116139.3.3363_10_23.peg or 1116139.3.939_10.peg
   MetaNetX MNXR1159

20. L-arogenate aminotransferase
   L-Arogenate + 2-Oxoglutarate ⇌ L-glutamate + Prephenate  (cytosol)
   Genes: WP_001297164.1 or ECMP0209802_RS07110

21. Phenylalanine Transaminase, EC 2.6.1.1, 2.6.1.42, 2.6.1.5, 2.6.1.57, 2.6.1.58, 2.6.1.9
   2-Oxoglutarate + L-phenylalanine ⇌ L-glutamate + keto-phenylpyruvate  (cytosol)
   Genes: 1116139.3.1396_21.peg or 1116139.3.19_16.peg or 1116139.3.2755_20.peg or 1116139.3.301_21.peg
   Rhea 25155; KEGG R00694; MetaNetX MNXR102631

22. L-arogenate:2-oxoglutarate aminotransferase, EC 2.6.1.57
   L-Arogenate + Oxaloacetate ⇌ L-aspartate + Prephenate  (cytosol)
   Genes: 1116139.3.1396_21.peg or 1116139.3.19_16.peg or 1116139.3.2755_20.peg or 1116139.3.301_21.peg
   MetaNetX MNXR8691

23. prephenate dehydratase, EC 4.2.1.51
   H+ + Prephenate → CO2 + H2O + keto-phenylpyruvate  (cytosol)
   Genes: 1116139.3.3362_10_13.peg
   MetaNetX MNXR4404

24. L-quinate:NADP+ 3-oxidoreductase
   NADP+ + Quinate ⇌ 3-Dehydroquinate + H+ + NADPH  (cytosol)
   Genes: WP_000383460.1

25. Quinate:NAD+ 5-oxidoreductase
   NAD+ + Quinate ⇌ 3-Dehydroquinate + H+ + NADH  (cytosol)
   Genes: WP_000383460.1

26. Melilotate 3-monooxygenase, EC 1.14.13.4
   H+ + Melilotate + NADH + O2 → 3-(2,3-Dihydroxyphenyl)propanoate + H2O + NAD+  (cytosol)
   Genes: ECMP0209802_RS21230
   MetaNetX MNXR7422

27. L-Phenylalanine Carboxy-Lyase, EC 4.1.1.28, 4.1.1.53
   H+ + L-phenylalanine → CO2 + 2-phenylethanamine  (cytosol)
   Genes: ECMP0209802_RS02595 or WP_001005579.1
   Rhea 19720; KEGG R00699; MetaNetX MNXR102650

28. Phenylpropanoate Dioxygenase, EC 1.14.12.19
   H+ + NADH + O2 + Phenylpropanoate → cis-3-(3-carboxyethyl)-3,5-cyclohexadiene-1,2-diol + NAD+  (cytosol)
   Genes: ECMP0209802_RS09790 or ECMP0209802_RS09785 or (ECMP0209802_RS09770 and ECMP0209802_RS09780)
   MetaNetX MNXR4410

29. 2,3-dihydroxyphenylpropionate dehydrogenase, EC 1.3.1.87
   cis-3-(3-carboxyethyl)-3,5-cyclohexadiene-1,2-diol + NAD+ → 3-(2,3-Dihydroxyphenyl)propanoate + H+ + NADH  (cytosol)
   Genes: ECMP0209802_RS09775
   MetaNetX MNXR1582

30. Phenylacetaldehyde:NAD+ Oxidoreductase Phenylalanine Metabolism Styrene Degradation, EC 1.2.1.5
   H2O + NAD+ + phenylacetaldehyde → 2 H+ + NADH + phenylacetate  (cytosol)
   Genes: ECMP0209802_RS15920 or WP_001402227.1
   MetaNetX MNXR652

31. Phenylacetate Coenzyme A Ligase, EC 6.2.1.30
   ATP + CoA + phenylacetate → AMP + phenylacetyl-CoA(4-) + Diphosphate  (cytosol)
   Genes: ECMP0209802_RS15855
   Rhea 20959; KEGG R02539; MetaNetX MNXR102315

32. predicted multicomponent oxygenase/reductase subunit for phenylacetic acid degradation, EC 1.14.13.149
   H2O + O2 + phenylacetyl-CoA(4-) → cis-dihydrodiol derivative of phenylacetyl-CoA  (cytosol)

33. Beta-ketoadipyl-CoA thiolase, EC 2.3.1.16
   CoA + cis-dihydrodiol derivative of phenylacetyl-CoA + H2O → Acetyl-CoA + 3-hydroxyadipyl-CoA  (cytosol)